superpathway of pentose and pentitol degradation in an organism or community that the file does not name
Subsystem of Model Exported from COBRA Toolbox (duartetorreserick/Genome-scale_metabolic_reconstruction), a genome-scale metabolic model of an organism or community that the file does not name. It holds 3 reactions and 6 genes.
The model file names no subsystems; reactions are grouped by the subsystem or pathway that their identifiers have in BiGG, VMH, KEGG or MetaCyc, so a group may be only a fragment of its pathway.

1. Glycolate:NAD+ oxidoreductase, EC 1.1.1.26
   NAD+ + glycolate <-> H+ + NADH + glyoxylate  (cytosol)
   Genes: G_PHVUL.005G002200 [PHVUL.005G002200] or G_PHVUL.007G019300 [PHVUL.007G019300]

2. Xylitol:NADP+ oxidoreductase, EC 1.1.1.21
   NADP+ + xylitol <-> H+ + NADPH + D-xylopyranose  (cytosol)
   Genes: G_PHVUL.008G091300 [PHVUL.008G091300]

3. D-xylose:NADP+ 1-oxidoreductase, EC 1.1.1.179
   NADP+ + D-xylopyranose <-> H+ + NADPH + D-xylono-1,5-lactone  (cytosol)
   Genes: G_PHVUL.004G087200 [PHVUL.004G087200] or G_PHVUL.004G134400 [PHVUL.004G134400] or G_PHVUL.004G087400 [PHVUL.004G087400]